One subsystem of 2024856.0 (lanl/friendlyNets), a genome-scale metabolic model of Roseibacillus sp.: 12 reactions and 9 genes.
The model file names no subsystems; reactions are grouped by the subsystem or pathway that their identifiers have in BiGG, VMH, KEGG or MetaCyc, so a group may be only a fragment of its pathway.

1. CoA:apo-[acyl-carrier-protein] pantetheinephosphotransferase, EC 2.7.8.-, 2.7.8.7
   apo-ACP + CoA ⇌ Adenosine 3-5-bisphosphate + ACP  (cytosol)
   Genes: MCH2064003.1

2. ATP:pantothenate 4'-phosphotransferase, EC 2.7.1.33
   PAN + ATP → ADP + H+ + 4-phosphopantothenate  (cytosol)
   Genes: MCH2065494.1

3. (R)-4'-Phosphopantothenate:L-cysteine ligase, EC 6.3.2.5
   CTP + L-Cysteine + 4-phosphopantothenate → (R)-4'-Phosphopantothenoyl-L-cysteine + PPi + CMP + 2 H+  (cytosol)
   Genes: MCH2063861.1 or MCH2063860.1

4. N-[(R)-4'-Phosphopantothenoyl]-L-cysteine carboxy-lyase, EC 4.1.1.36
   H+ + (R)-4'-Phosphopantothenoyl-L-cysteine → CO2 + Phosphopantetheine  (cytosol)
   Genes: MCH2063861.1 or MCH2063860.1

5. ATP:pantetheine-4'-phosphate adenylyltransferase, EC 2.7.7.3
   Phosphopantetheine + ATP → Dephospho-CoA + PPi  (cytosol)
   Genes: MCH2062681.1

6. (R)-4'-Phosphopantothenate:L-cysteine ligase, EC 6.3.2.5, 6.3.2.51
   ATP + L-Cysteine + 4-phosphopantothenate → PPi + AMP + 2 H+ + (R)-4'-Phosphopantothenoyl-L-cysteine  (cytosol)
   Genes: MCH2063861.1 or MCH2063860.1

7. ATP:pantothenate 4'-phosphotransferase, EC 2.7.1.33
   N-Pantothenoylcysteine + ATP → ADP + H+ + (R)-4'-Phosphopantothenoyl-L-cysteine  (cytosol)
   Genes: MCH2065494.1

8. (R)-Pantoate:NADP+ 2-oxidoreductase, EC 1.1.1.169
   Pantoate + NADP ⇌ 2-Dehydropantoate + NADPH + H+  (cytosol)
   Genes: MCH2062795.1 or MCH2064923.1

9. 5,10-Methylenetetrahydrofolate:3-methyl-2-oxobutanoate hydroxymethyltransferase, EC 2.1.2.11
   H2O + 3-Methyl-2-oxobutanoate + 5-10-Methylenetetrahydrofolate ⇌ Tetrahydrofolate + 2-Dehydropantoate  (cytosol)
   Genes: MCH2062103.1

10. ATP:pantothenate 4'-phosphotransferase, EC 2.7.1.33, 2.7.1.34
   Pantetheine + ATP → ADP + H+ + Phosphopantetheine  (cytosol)
   Genes: MCH2065494.1

11. 2,3-Dihydroxy-3-methylbutanoate:NADP+ oxidoreductase (isomerizing), EC 1.1.1.86
   ALCTT + NADPH + H+ ⇌ NADP + 2,3-Dihydroxy-isovalerate  (cytosol)
   Genes: MCH2064923.1

12. 2,3-Dihydroxy-3-methylbutanoate hydro-lyase, EC 4.2.1.9
   2,3-Dihydroxy-isovalerate → 3-Methyl-2-oxobutanoate + H2O  (cytosol)
   Genes: MCH2062992.1

Genes: MCH2063861.1, MCH2063860.1, MCH2062992.1, MCH2062681.1, MCH2064003.1, MCH2065494.1, MCH2062795.1, MCH2064923.1, MCH2062103.1

Subsystem: Pantothenate and CoA biosynthesis